Biosynthesis of secondary metabolites - Cicer arietinum (chickpea) (part 2 of 5)
KEGG pathway cam01110
Organism: Cicer arietinum (chickpea) (Eukaryotes > Plants > Eudicots > Pea family)
The steps and any description are KEGG's general ones. This genome's genes are matched to them by orthology.

C5 isoprenoid biosynthesis, non-mevalonate pathway (module M00096, complete in this genome)
5. 2-Phospho-4-(cytidine 5'-diphospho)-2-C-methyl-D-erythritol <=> 2-C-Methyl-D-erythritol 2,4-cyclodiphosphate. 2-Phospho-4-(cytidine 5'-diphospho)-2-C-methyl-D-erythritol <=> 2-C-Methyl-D-erythritol 2,4-cyclodiphosphate + CMP (R05637, EC 4.6.1.12). Catalysed by 2-C-methyl-D-erythritol 2,4-cyclodiphosphate synthase: 101491414.
6. 2-C-Methyl-D-erythritol 2,4-cyclodiphosphate <=> 1-Hydroxy-2-methyl-2-butenyl 4-diphosphate. 2-C-Methyl-D-erythritol 2,4-cyclodiphosphate + 2 Reduced ferredoxin <=> 1-Hydroxy-2-methyl-2-butenyl 4-diphosphate + H2O + 2 Oxidized ferredoxin (R08689, EC 1.17.7.1). Catalysed by (E)-4-hydroxy-3-methylbut-2-enyl-diphosphate synthase: 101515596. Alternatively: 1-Hydroxy-2-methyl-2-butenyl 4-diphosphate + H2O + Oxidized flavodoxin <=> 2-C-Methyl-D-erythritol 2,4-cyclodiphosphate + Reduced flavodoxin (R10859, EC 1.17.7.3). Catalysed by (E)-4-hydroxy-3-methylbut-2-enyl-diphosphate synthase: 101515596.
7. 1-Hydroxy-2-methyl-2-butenyl 4-diphosphate <=> Isopentenyl diphosphate. 1-Hydroxy-2-methyl-2-butenyl 4-diphosphate + 2 Reduced ferredoxin + 2 H+ <=> Isopentenyl diphosphate + 2 Oxidized ferredoxin + H2O (R05884, EC 1.17.7.4). Catalysed by 4-hydroxy-3-methylbut-2-en-1-yl diphosphate reductase: 101489866.
8. Isopentenyl diphosphate <=> Dimethylallyl diphosphate (R01123, EC 5.3.3.2). Catalysed by isopentenyl-diphosphate Delta-isomerase: 101509488.

Lysine biosynthesis, DAP aminotransferase pathway, aspartate => lysine (module M00527, complete in this genome)
1. L-Aspartate <=> 4-Phospho-L-aspartate. ATP + L-Aspartate <=> ADP + 4-Phospho-L-aspartate (R00480, EC 2.7.2.4). Catalysed by aspartate kinase: 101505311, 101512626; bifunctional aspartokinase / homoserine dehydrogenase 1: 101495466, 101496985.
2. 4-Phospho-L-aspartate <=> L-Aspartate 4-semialdehyde. L-Aspartate 4-semialdehyde + Orthophosphate + NADP+ <=> 4-Phospho-L-aspartate + NADPH + H+ (R02291, EC 1.2.1.11). Catalysed by aspartate-semialdehyde dehydrogenase: 101515682.
3. L-Aspartate 4-semialdehyde <=> (2S,4S)-4-Hydroxy-2,3,4,5-tetrahydrodipicolinate. L-Aspartate 4-semialdehyde + Pyruvate <=> (2S,4S)-4-Hydroxy-2,3,4,5-tetrahydrodipicolinate + H2O (R10147, EC 4.3.3.7). Catalysed by 4-hydroxy-tetrahydrodipicolinate synthase: 101496218, 101502525, 101507464.
4. (2S,4S)-4-Hydroxy-2,3,4,5-tetrahydrodipicolinate <=> 2,3,4,5-Tetrahydrodipicolinate. 2,3,4,5-Tetrahydrodipicolinate + NAD+ + H2O <=> (2S,4S)-4-Hydroxy-2,3,4,5-tetrahydrodipicolinate + NADH + H+ (R04198, EC 1.17.1.8). Catalysed by 4-hydroxy-tetrahydrodipicolinate reductase: 101511603. Alternatively: 2,3,4,5-Tetrahydrodipicolinate + NADP+ + H2O <=> (2S,4S)-4-Hydroxy-2,3,4,5-tetrahydrodipicolinate + NADPH + H+ (R04199, EC 1.17.1.8). Catalysed by 4-hydroxy-tetrahydrodipicolinate reductase: 101511603.
5. 2,3,4,5-Tetrahydrodipicolinate <=> LL-2,6-Diaminoheptanedioate. LL-2,6-Diaminoheptanedioate + 2-Oxoglutarate <=> 2,3,4,5-Tetrahydrodipicolinate + L-Glutamate + H2O (R07613, EC 2.6.1.83). Catalysed by LL-diaminopimelate aminotransferase: 101497433, 101507110.
6. LL-2,6-Diaminoheptanedioate <=> meso-2,6-Diaminoheptanedioate (R02735, EC 5.1.1.7). Catalysed by diaminopimelate epimerase: 101500935, 101515404.
7. meso-2,6-Diaminoheptanedioate <=> L-Lysine. meso-2,6-Diaminoheptanedioate <=> L-Lysine + CO2 (R00451, EC 4.1.1.20). Catalysed by diaminopimelate decarboxylase: 101510870.

Ascorbate biosynthesis, plants, fructose-6P => ascorbate (module M00114, complete in this genome)
1. D-Fructose 6-phosphate <=> D-Mannose 6-phosphate. D-Mannose 6-phosphate <=> D-Fructose 6-phosphate (R00772, EC 5.3.1.8). Catalysed by mannose-6-phosphate isomerase: 101497801.
2. D-Mannose 6-phosphate <=> D-Mannose 1-phosphate (R01818, EC 5.4.2.8). Catalysed by phosphomannomutase: 101496067.
3. D-Mannose 1-phosphate <=> GDP-mannose. GTP + D-Mannose 1-phosphate <=> Diphosphate + GDP-mannose (R00885, EC 2.7.7.13). Catalysed by mannose-1-phosphate guanylyltransferase: 101499117, 101504009, 101508565.
4. GDP-mannose <=> GDP-L-galactose (R00889, EC 5.1.3.18). Catalysed by GDP-D-mannose 3', 5'-epimerase: 101497510, 101501356.
5. GDP-L-galactose <=> beta-L-Galactose 1-phosphate. GDP-L-galactose + D-Mannose 1-phosphate <=> beta-L-Galactose 1-phosphate + GDP-mannose (R07678, EC 2.7.7.69). Catalysed by GDP-L-galactose phosphorylase: 101497835, 101510212.
6. beta-L-Galactose 1-phosphate <=> L-Galactose. beta-L-Galactose 1-phosphate + H2O <=> L-Galactose + Orthophosphate (R07674, EC 3.1.3.93). Catalysed by inositol-phosphate phosphatase / L-galactose 1-phosphate phosphatase: 101496687; inositol-phosphate phosphatase / L-galactose 1-phosphate phosphatase / histidinol-phosphatase: 101502853.
7. L-Galactose <=> L-Galactono-1,4-lactone. L-Galactose + NAD+ <=> L-Galactono-1,4-lactone + NADH + H+ (R07675, EC 1.1.1.316). Catalysed by L-galactose dehydrogenase: 101495571.
8. L-Galactono-1,4-lactone <=> Ascorbate. L-Galactono-1,4-lactone + 2 Ferricytochrome c <=> Ascorbate + 2 Ferrocytochrome c + 2 H+ (R00640, EC 1.3.2.3). Catalysed by L-galactono-1,4-lactone dehydrogenase: 101498593.

Gibberellin A12 biosynthesis, plants, GAPP => GA12 (module M00927, complete in this genome)
1. Geranylgeranyl diphosphate <=> ent-Copalyl diphosphate (R02068, EC 5.5.1.13). Catalysed by ent-copalyl diphosphate synthase: 101495301, 101496179.
2. ent-Copalyl diphosphate <=> ent-Kaurene. ent-Copalyl diphosphate <=> ent-Kaurene + Diphosphate (R05092, EC 4.2.3.19). Catalysed by ent-kaurene synthase: 101506236.
3. ent-Kaurene <=> Kaur-16-en-18-ol. ent-Kaurene + [Reduced NADPH---hemoprotein reductase] + Oxygen <=> Kaur-16-en-18-ol + [Oxidized NADPH---hemoprotein reductase] + H2O (R06291, EC 1.14.14.86). Catalysed by ent-kaurene oxidase: 101492348, 101492682.
4. Kaur-16-en-18-ol <=> Kaur-16-en-18-al. Kaur-16-en-18-ol + [Reduced NADPH---hemoprotein reductase] + Oxygen <=> Kaur-16-en-18-al + [Oxidized NADPH---hemoprotein reductase] + 2 H2O (R06292, EC 1.14.14.86). Catalysed by ent-kaurene oxidase: 101492348, 101492682.
5. Kaur-16-en-18-al <=> Kaur-16-en-18-oic acid. Kaur-16-en-18-al + [Reduced NADPH---hemoprotein reductase] + Oxygen <=> Kaur-16-en-18-oic acid + [Oxidized NADPH---hemoprotein reductase] + H2O (R06293, EC 1.14.14.86). Catalysed by ent-kaurene oxidase: 101492348, 101492682.
6. Kaur-16-en-18-oic acid <=> ent-7alpha-Hydroxykaur-16-en-19-oic acid. Kaur-16-en-18-oic acid + [Reduced NADPH---hemoprotein reductase] + Oxygen <=> ent-7alpha-Hydroxykaur-16-en-19-oic acid + [Oxidized NADPH---hemoprotein reductase] + H2O (R06294, EC 1.14.14.107). Catalysed by ent-kaurenoic acid monooxygenase: 101498233, 101511470, 101512107.
7. ent-7alpha-Hydroxykaur-16-en-19-oic acid <=> Gibberellin A12 aldehyde. ent-7alpha-Hydroxykaur-16-en-19-oic acid + [Reduced NADPH---hemoprotein reductase] + Oxygen <=> Gibberellin A12 aldehyde + [Oxidized NADPH---hemoprotein reductase] + 2 H2O (R06295, EC 1.14.14.107). Catalysed by ent-kaurenoic acid monooxygenase: 101498233, 101511470, 101512107.
8. Gibberellin A12 aldehyde <=> Gibberellin A12. Gibberellin A12 aldehyde + [Reduced NADPH---hemoprotein reductase] + Oxygen <=> Gibberellin A12 + [Oxidized NADPH---hemoprotein reductase] + H2O (R06297, EC 1.14.14.107). Catalysed by ent-kaurenoic acid monooxygenase: 101498233, 101511470, 101512107.

Gibberellin A4/A1 biosynthesis, plants, GA12/GA53 => GA4/GA1 (module M00928, complete in this genome)
1. Gibberellin A12 <=> Gibberellin A15 open lactone. Gibberellin A12 + 2-Oxoglutarate + Oxygen <=> Gibberellin A15 open lactone + Succinate + CO2 (R06322, EC 1.14.11.12). Catalysed by gibberellin-44 dioxygenase: 101488618, 101490587, 101491320, 101491889, 101491937, 101492441.
2. Gibberellin A15 open lactone <=> Gibberellin A24. Gibberellin A15 open lactone + 2-Oxoglutarate + Oxygen <=> Gibberellin A24 + Succinate + CO2 + H2O (R06323, EC 1.14.11.12). Catalysed by gibberellin-44 dioxygenase: 101488618, 101490587, 101491320, 101491889, 101491937, 101492441.
3. Gibberellin A24 <=> Gibberellin A9. Gibberellin A24 <=> Gibberellin A9 + CO2 (R06326, EC 1.14.11.12). Catalysed by gibberellin-44 dioxygenase: 101488618, 101490587, 101491320, 101491889, 101491937, 101492441.
4. Gibberellin A9 <=> Gibberellin A4. Gibberellin A9 + 2-Oxoglutarate + Oxygen <=> Gibberellin A4 + Succinate + CO2 (R06336, EC 1.14.11.15). Catalysed by gibberellin 3beta-dioxygenase: 101498534, 101498875, 101503293.
5. New starting compound: Gibberellin A53 <=> Gibberellin A44 diacid. Gibberellin A53 + 2-Oxoglutarate + Oxygen <=> Gibberellin A44 diacid + Succinate + CO2 (R05097, EC 1.14.11.12). Catalysed by gibberellin-44 dioxygenase: 101488618, 101490587, 101491320, 101491889, 101491937, 101492441.
6. Gibberellin A44 diacid <=> Gibberellin A19. Gibberellin A44 diacid + 2-Oxoglutarate + Oxygen <=> Gibberellin A19 + Succinate + CO2 + H2O (R03806, EC 1.14.11.12). Catalysed by gibberellin-44 dioxygenase: 101488618, 101490587, 101491320, 101491889, 101491937, 101492441.
7. Gibberellin A19 <=> Gibberellin A20. Gibberellin A19 + 2 2-Oxoglutarate + 2 Oxygen <=> Gibberellin A20 + 3 CO2 + 2 Succinate + H2O (R03807, EC 1.14.11.12). Catalysed by gibberellin-44 dioxygenase: 101488618, 101490587, 101491320, 101491889, 101491937, 101492441.
8. Gibberellin A20 <=> Gibberellin A1. Gibberellin A20 + 2-Oxoglutarate + Oxygen <=> Gibberellin A1 + Succinate + CO2 (R03009, EC 1.14.11.15). Catalysed by gibberellin 3beta-dioxygenase: 101498534, 101498875, 101503293.

Shikimate pathway, phosphoenolpyruvate + erythrose-4P => chorismate (module M00022, complete in this genome)
1. Phosphoenolpyruvate + D-Erythrose 4-phosphate <=> 2-Dehydro-3-deoxy-D-arabino-heptonate 7-phosphate. Phosphoenolpyruvate + D-Erythrose 4-phosphate + H2O <=> 2-Dehydro-3-deoxy-D-arabino-heptonate 7-phosphate + Orthophosphate (R01826, EC 2.5.1.54). Catalysed by 3-deoxy-7-phosphoheptulonate synthase: 101490513, 101511971.
2. 2-Dehydro-3-deoxy-D-arabino-heptonate 7-phosphate <=> 3-Dehydroquinate. 2-Dehydro-3-deoxy-D-arabino-heptonate 7-phosphate <=> 3-Dehydroquinate + Orthophosphate (R03083, EC 4.2.3.4). Catalysed by 3-dehydroquinate synthase: 101507874.
3. 3-Dehydroquinate <=> 3-Dehydroshikimate. 3-Dehydroquinate <=> 3-Dehydroshikimate + H2O (R03084, EC 4.2.1.10). Catalysed by 3-dehydroquinate dehydratase / shikimate dehydrogenase: 101511157.
4. 3-Dehydroshikimate <=> Shikimate. Shikimate + NADP+ <=> 3-Dehydroshikimate + NADPH + H+ (R02413, EC 1.1.1.25). Catalysed by 3-dehydroquinate dehydratase / shikimate dehydrogenase: 101511157.
5. Shikimate <=> Shikimate 3-phosphate. ATP + Shikimate <=> ADP + Shikimate 3-phosphate (R02412, EC 2.7.1.71). Catalysed by shikimate kinase: 101489649.
6. Shikimate 3-phosphate <=> 5-O-(1-Carboxyvinyl)-3-phosphoshikimate. Phosphoenolpyruvate + Shikimate 3-phosphate <=> Orthophosphate + 5-O-(1-Carboxyvinyl)-3-phosphoshikimate (R03460, EC 2.5.1.19). Catalysed by 3-phosphoshikimate 1-carboxyvinyltransferase: 101500464.
7. 5-O-(1-Carboxyvinyl)-3-phosphoshikimate <=> Chorismate. 5-O-(1-Carboxyvinyl)-3-phosphoshikimate <=> Chorismate + Orthophosphate (R01714, EC 4.2.3.5). Catalysed by chorismate synthase: 101490158.

Castasterone biosynthesis, plants, campesterol => castasterone (module M00371, complete in this genome)
1. Campesterol <=> 22alpha-Hydroxy-campesterol. Campesterol + Oxygen + [Reduced NADPH---hemoprotein reductase] <=> 22alpha-Hydroxy-campesterol + [Oxidized NADPH---hemoprotein reductase] + H2O (R07445, EC 1.14.14.178). Catalysed by steroid 22S-hydroxylase: 101499755, 101500152.
2. 22alpha-Hydroxy-campesterol <=> (22S)-22-Hydroxycampest-4-en-3-one. 22alpha-Hydroxy-campesterol + [Reduced NADPH---hemoprotein reductase] + Oxygen <=> (22S)-22-Hydroxycampest-4-en-3-one + [Oxidized NADPH---hemoprotein reductase] + 2 H2O (R07446, EC 1.14.19.79). Catalysed by 3beta,22alpha-dihydroxysteroid 3-dehydrogenase: 101495460, 101502086.
3. (22S)-22-Hydroxycampest-4-en-3-one <=> 22alpha-Hydroxy-5alpha-campestan-3-one. (22S)-22-Hydroxycampest-4-en-3-one + NADPH + H+ <=> 22alpha-Hydroxy-5alpha-campestan-3-one + NADP+ (R07447, EC 1.3.1.22). Catalysed by steroid 5-alpha-reductase: 101489502, 101490577.
4. 22alpha-Hydroxy-5alpha-campestan-3-one <=> 3-Dehydro-6-deoxoteasterone. 22alpha-Hydroxy-5alpha-campestan-3-one + [Reduced NADPH---hemoprotein reductase] + Oxygen <=> 3-Dehydro-6-deoxoteasterone + [Oxidized NADPH---hemoprotein reductase] + H2O (R07791, EC 1.14.14.147). Catalysed by 3-epi-6-deoxocathasterone 23-monooxygenase: 101488381, 101509993; 3-epi-6-deoxocathasterone 23-monooxygenase: 101505609.
5. 3-Dehydro-6-deoxoteasterone => 6-Deoxotyphasterol. Reaction R07473. No gene is listed for this step.
6. 6-Deoxotyphasterol <=> 6-Deoxocastasterone. 6-Deoxotyphasterol + NADPH + H+ + Oxygen <=> 6-Deoxocastasterone + NADP+ + H2O (R07474, EC 1.14.-.-). Catalysed by typhasterol/6-deoxotyphasterol 2alpha-hydroxylase: 101511721.
7. 6-Deoxocastasterone <=> 6alpha-Hydroxycastasterone. 6-Deoxocastasterone + Oxygen + [Reduced NADPH---hemoprotein reductase] <=> 6alpha-Hydroxycastasterone + H2O + [Oxidized NADPH---hemoprotein reductase] (R07450, EC 1.14.14.179). Catalysed by brassinosteroid 6-oxygenase: 101509866, 101510185, 101510551.
8. 6alpha-Hydroxycastasterone <=> Castasterone. 6alpha-Hydroxycastasterone + Oxygen + [Reduced NADPH---hemoprotein reductase] <=> Castasterone + 2 H2O + [Oxidized NADPH---hemoprotein reductase] (R07451, EC 1.14.14.179). Catalysed by brassinosteroid 6-oxygenase: 101509866, 101510185, 101510551.

Tryptophan biosynthesis, chorismate => tryptophan (module M00023, complete in this genome)
1. Chorismate <=> Anthranilate. Chorismate + Ammonia <=> Anthranilate + Pyruvate + H2O (R00985, EC 4.1.3.27). Catalysed by anthranilate synthase component I: 101489414, 101503207, 101507925; anthranilate synthase component II: 101496739, 101505192. Alternatively: Chorismate + L-Glutamine <=> Anthranilate + Pyruvate + L-Glutamate (R00986, EC 4.1.3.27). Catalysed by anthranilate synthase component I: 101489414, 101503207, 101507925; anthranilate synthase component II: 101496739, 101505192.
2. Anthranilate <=> N-(5-Phospho-D-ribosyl)anthranilate. N-(5-Phospho-D-ribosyl)anthranilate + Diphosphate <=> Anthranilate + 5-Phospho-alpha-D-ribose 1-diphosphate (R01073, EC 2.4.2.18). Catalysed by anthranilate phosphoribosyltransferase: 101494183.
3. N-(5-Phospho-D-ribosyl)anthranilate <=> 1-(2-Carboxyphenylamino)-1-deoxy-D-ribulose 5-phosphate (R03509, EC 5.3.1.24). Catalysed by phosphoribosylanthranilate isomerase: 101501504.
4. 1-(2-Carboxyphenylamino)-1-deoxy-D-ribulose 5-phosphate <=> Indoleglycerol phosphate. 1-(2-Carboxyphenylamino)-1-deoxy-D-ribulose 5-phosphate <=> Indoleglycerol phosphate + CO2 + H2O (R03508, EC 4.1.1.48). Catalysed by indole-3-glycerol phosphate synthase: 101503262.
5. Indoleglycerol phosphate <=> L-Tryptophan. L-Serine + Indoleglycerol phosphate <=> L-Tryptophan + D-Glyceraldehyde 3-phosphate + H2O (R02722, EC 4.2.1.20). Catalysed by tryptophan synthase alpha chain: 101507894; tryptophan synthase beta chain: 101502024, 101504226, 101505552; tryptophan synthase beta chain: 101496245.

Glyoxylate cycle (module M00012, complete in this genome)
1. Acetyl-CoA + Oxaloacetate <=> Citrate. Citrate + CoA <=> Acetyl-CoA + H2O + Oxaloacetate (R00351, EC 2.3.3.1). Catalysed by citrate synthase: 101498014, 101500149, 101508357.
2. Citrate <=> cis-Aconitate. Citrate <=> cis-Aconitate + H2O (R01325, EC 4.2.1.3). Catalysed by aconitate hydratase: 101495121, 101507957, 101515627.
3. cis-Aconitate <=> Isocitrate. Isocitrate <=> cis-Aconitate + H2O (R01900, EC 4.2.1.3). Catalysed by aconitate hydratase: 101495121, 101507957, 101515627.
4. Isocitrate <=> Glyoxylate. Isocitrate <=> Succinate + Glyoxylate (R00479, EC 4.1.3.1). Catalysed by isocitrate/methylisocitrate lyase: 101497840.
5. Acetyl-CoA + Glyoxylate <=> (S)-Malate. (S)-Malate + CoA <=> Acetyl-CoA + H2O + Glyoxylate (R00472, EC 2.3.3.9). Catalysed by malate synthase: 101508718.
6. (S)-Malate <=> Oxaloacetate. (S)-Malate + NAD+ <=> Oxaloacetate + NADH + H+ (R00342, EC 1.1.1.37). Catalysed by malate dehydrogenase: 101498271, 101501958, 101507693; malate dehydrogenase: 101496231, 101499744, 101504640, 101508185.

Threonine biosynthesis, aspartate => homoserine => threonine (module M00018, complete in this genome)
1. L-Aspartate <=> 4-Phospho-L-aspartate. Reaction R00480 (101505311, 101512626, 101495466, 101496985), as in step 1 of module M00527.
2. 4-Phospho-L-aspartate <=> L-Aspartate 4-semialdehyde. Reaction R02291 (101515682), as in step 2 of module M00527.
3. L-Aspartate 4-semialdehyde <=> L-Homoserine. L-Homoserine + NAD+ <=> L-Aspartate 4-semialdehyde + NADH + H+ (R01773, EC 1.1.1.3). Catalysed by bifunctional aspartokinase / homoserine dehydrogenase 1: 101495466, 101496985. Alternatively: L-Homoserine + NADP+ <=> L-Aspartate 4-semialdehyde + NADPH + H+ (R01775, EC 1.1.1.3). Catalysed by bifunctional aspartokinase / homoserine dehydrogenase 1: 101495466, 101496985.
4. L-Homoserine <=> O-Phospho-L-homoserine. ATP + L-Homoserine <=> ADP + O-Phospho-L-homoserine (R01771, EC 2.7.1.39). Catalysed by homoserine kinase: 101501799.
5. O-Phospho-L-homoserine <=> L-Threonine. O-Phospho-L-homoserine + H2O <=> L-Threonine + Orthophosphate (R01466, EC 4.2.3.1). Catalysed by threonine synthase: 101492251, 101500329, 101503112.

C5 isoprenoid biosynthesis, mevalonate pathway (module M00095, complete in this genome)
1. Acetyl-CoA <=> Acetoacetyl-CoA. 2 Acetyl-CoA <=> CoA + Acetoacetyl-CoA (R00238, EC 2.3.1.16, 2.3.1.9). Catalysed by acetyl-CoA C-acetyltransferase: 101489491, 101495161; acetyl-CoA acyltransferase 1: 101494207, 101499192, 101514461.
2. Acetoacetyl-CoA + Acetyl-CoA <=> (S)-3-Hydroxy-3-methylglutaryl-CoA. (S)-3-Hydroxy-3-methylglutaryl-CoA + CoA <=> Acetyl-CoA + H2O + Acetoacetyl-CoA (R01978, EC 2.3.3.10). Catalysed by hydroxymethylglutaryl-CoA synthase: 101505312, 101507987.
3. (S)-3-Hydroxy-3-methylglutaryl-CoA <=> (R)-Mevalonate. Reaction R02082. No gene is listed for this step.
4. (R)-Mevalonate <=> (R)-5-Phosphomevalonate. ATP + (R)-Mevalonate <=> ADP + (R)-5-Phosphomevalonate (R02245, EC 2.7.1.36). Catalysed by mevalonate kinase: 101507487.
5. (R)-5-Phosphomevalonate <=> (R)-5-Diphosphomevalonate. ATP + (R)-5-Phosphomevalonate <=> ADP + (R)-5-Diphosphomevalonate (R03245, EC 2.7.4.2). Catalysed by phosphomevalonate kinase: 101505793.
6. (R)-5-Diphosphomevalonate <=> Isopentenyl diphosphate. ATP + (R)-5-Diphosphomevalonate <=> ADP + Orthophosphate + Isopentenyl diphosphate + CO2 (R01121, EC 4.1.1.33). Catalysed by diphosphomevalonate decarboxylase: 101491864.
7. Isopentenyl diphosphate <=> Dimethylallyl diphosphate. Reaction R01123 (101509488), as in step 8 of module M00096.

Flavanone biosynthesis, phenylalanine => naringenin (module M00137, complete in this genome)
1. L-Phenylalanine <=> trans-Cinnamate. Reaction R00697 (101493062, 101496077, 101507594, PAL), as in step 1 of module M00039.
2. trans-Cinnamate <=> 4-Coumarate. Reaction R02253 (CYP73, 101503511, 101507607), as in step 2 of module M00039.
3. 4-Coumarate <=> p-Coumaroyl-CoA. Reaction R01616 (101490844, 101491610, 101494053, 101497059, 101500143, 101500547, 101501443, 101502718, 101509548, 101514356), as in step 4 of module M00039.
4. p-Coumaroyl-CoA <=> Naringenin chalcone. p-Coumaroyl-CoA + 3 Malonyl-CoA <=> Naringenin chalcone + 4 CoA + 3 CO2 (R01613, EC 2.3.1.74). Catalysed by chalcone synthase: 101489106, 101503025, CHS (101503349), 101513808, 101514543, 105852659.
5. Naringenin chalcone <=> Naringenin. Naringenin <=> Naringenin chalcone (R02446, EC 5.5.1.6). Catalysed by chalcone isomerase: 101500746, 101501059, 101501370, 101508569.

Pterocarpan biosynthesis, daidzein => medicarpin (module M00942, complete in this genome)
1. Daidzein <=> Formononetin. Daidzein + S-Adenosyl-L-methionine <=> Formononetin + S-Adenosyl-L-homocysteine (R06564, EC 2.1.1.46, 2.1.1.212). Catalysed by 2,7,4'-trihydroxyisoflavanone 4'-O-methyltransferase / isoflavone 4'-O-methyltransferase: 101494507, 101494823, 101495151.
2. Formononetin <=> 2'-Hydroxyformononetin. Formononetin + [Reduced NADPH---hemoprotein reductase] + Oxygen <=> 2'-Hydroxyformononetin + [Oxidized NADPH---hemoprotein reductase] + H2O (R06560, EC 1.14.14.89, 1.14.14.90). Catalysed by isoflavone/4'-methoxyisoflavone 2'-hydroxylase: 101489020, 101502156, CYP81E3 (101502474), 101502775, 101503091, 101505947, CYP81E2 (101506258).
3. 2'-Hydroxyformononetin <=> (-)-Vestitone. 2'-Hydroxyformononetin + NADPH + H+ <=> (-)-Vestitone + NADP+ (R06562, EC 1.3.1.45). Catalysed by 2'-hydroxyisoflavone reductase: IFR (101508729).
4. (-)-Vestitone <=> 7,2'-Dihydroxy-4'-methoxy-isoflavanol. (-)-Vestitone + NADPH + H+ <=> 7,2'-Dihydroxy-4'-methoxy-isoflavanol + NADP+ (R07737, EC 1.1.1.348). Catalysed by vestitone reductase: 101514431.
5. 7,2'-Dihydroxy-4'-methoxy-isoflavanol <=> Medicarpin. 7,2'-Dihydroxy-4'-methoxy-isoflavanol <=> Medicarpin + H2O (R07738, EC 4.2.1.139). Catalysed by pterocarpan synthase: 101491323.

Abscisic acid biosynthesis, plants, 9'-cis-neoxanthin/9-cis-violaxanthin => abscisic acid (module M00372, complete in this genome)
1. 9'-cis-Neoxanthin <=> Xanthoxin. 9'-cis-Neoxanthin + Oxygen <=> Xanthoxin + C25-Allenic-apo-aldehyde (R06952, EC 1.13.11.51). Catalysed by 9-cis-epoxycarotenoid dioxygenase: 101492033, 101496280, 101505040, 101511615.
2. New starting compound: 9-cis-Violaxanthin <=> Xanthoxin. 9-cis-Violaxanthin + Oxygen <=> Xanthoxin + C25-Epoxy-apo-aldehyde (R06953, EC 1.13.11.51). Catalysed by 9-cis-epoxycarotenoid dioxygenase: 101492033, 101496280, 101505040, 101511615.
3. Xanthoxin <=> Abscisic aldehyde. Xanthoxin + NAD+ <=> Abscisic aldehyde + NADH + H+ (R06954, EC 1.1.1.288). Catalysed by xanthoxin dehydrogenase: 101515018.
4. Abscisic aldehyde <=> Abscisate. Abscisic aldehyde + H2O + Oxygen <=> Abscisate + Hydrogen peroxide (R06957, EC 1.2.3.14). Catalysed by abscisic-aldehyde oxidase: 101502933, 101503582.

Leucine biosynthesis, 2-oxoisovalerate => 2-oxoisocaproate (module M00432, complete in this genome)
1. 3-Methyl-2-oxobutanoic acid + Acetyl-CoA <=> alpha-Isopropylmalate. alpha-Isopropylmalate + CoA <=> Acetyl-CoA + 3-Methyl-2-oxobutanoic acid + H2O (R01213, EC 2.3.3.13). Catalysed by 2-isopropylmalate synthase: 101494159, 101501256.
2. alpha-Isopropylmalate <=> (2R,3S)-3-Isopropylmalate. alpha-Isopropylmalate <=> 2-Isopropylmaleate + H2O (R03968, EC 4.2.1.33). Catalysed by 3-isopropylmalate/(R)-2-methylmalate dehydratase large subunit: 101494361, 101504264; 3-isopropylmalate/(R)-2-methylmalate dehydratase small subunit: 101505367. Then: (2R,3S)-3-Isopropylmalate <=> 2-Isopropylmaleate + H2O (R04001, EC 4.2.1.33). Catalysed by 3-isopropylmalate/(R)-2-methylmalate dehydratase large subunit: 101494361, 101504264; 3-isopropylmalate/(R)-2-methylmalate dehydratase small subunit: 101505367.
3. (2R,3S)-3-Isopropylmalate => 4-Methyl-2-oxopentanoate. (2R,3S)-3-Isopropylmalate + NAD+ <=> (2S)-2-Isopropyl-3-oxosuccinate + NADH + H+ (R04426, EC 1.1.1.85). Catalysed by 3-isopropylmalate dehydrogenase: 101502483. Then: 4-Methyl-2-oxopentanoate + CO2 <=> (2S)-2-Isopropyl-3-oxosuccinate (R01652). Non-enzymatic.

Isoflavone biosynthesis, liquiritigenin/naringenin => daidzein/genistein (module M00941, complete in this genome)
1. Liquiritigenin <=> 2,7,4'-Trihydroxyisoflavanone. Liquiritigenin + Oxygen + [Reduced NADPH---hemoprotein reductase] <=> 2,7,4'-Trihydroxyisoflavanone + H2O + [Oxidized NADPH---hemoprotein reductase] (R07777, EC 1.14.14.87). Catalysed by 2-hydroxyisoflavanone synthase: CYP93C3 (101495474), 101495803.
2. 2,7,4'-Trihydroxyisoflavanone <=> Daidzein. 2,7,4'-Trihydroxyisoflavanone <=> Daidzein + H2O (R07317, EC 4.2.1.105). Catalysed by 2-hydroxyisoflavanone dehydratase: 101502005, 101506056.
3. New starting compound: Naringenin <=> 2-Hydroxy-2,3-dihydrogenistein. Naringenin + Oxygen + [Reduced NADPH---hemoprotein reductase] <=> 2-Hydroxy-2,3-dihydrogenistein + H2O + [Oxidized NADPH---hemoprotein reductase] (R07778, EC 1.14.14.87). Catalysed by 2-hydroxyisoflavanone synthase: CYP93C3, 101495803.
4. 2-Hydroxy-2,3-dihydrogenistein <=> Genistein. 2-Hydroxy-2,3-dihydrogenistein <=> Genistein + H2O (R06793, EC 4.2.1.105). Catalysed by 2-hydroxyisoflavanone dehydratase: 101502005, 101506056.

Lutein biosynthesis, plants, lycopene => lutein (module M01040, complete in this genome)
1. Lycopene <=> delta-Carotene (R06963, EC 5.5.1.18). Catalysed by lycopene epsilon-cyclase: 101509804.
2. delta-Carotene <=> alpha-Carotene (R06962, EC 5.5.1.19). Catalysed by lycopene beta-cyclase: 101508316.
3. alpha-Carotene <=> Zeinoxanthin. alpha-Carotene + 2 Reduced ferredoxin + H+ + Oxygen <=> Zeinoxanthin + 2 Oxidized ferredoxin + H2O (R07530, EC 1.14.15.24, 1.14.-.-). Catalysed by beta-carotene 3-hydroxylase: 101509699, 101511972; beta-ring hydroxylase: 101501150.
4. Zeinoxanthin <=> Lutein. Zeinoxanthin + [Reduced NADPH---hemoprotein reductase] + Oxygen <=> Lutein + [Oxidized NADPH---hemoprotein reductase] + H2O (R07531, EC 1.14.14.158). Catalysed by carotenoid epsilon hydroxylase: 101497194, 101497524.

Xanthophyll cycle (module M01046, complete in this genome)
1. Violaxanthin <=> Antheraxanthin. Violaxanthin + Ascorbate <=> Antheraxanthin + Dehydroascorbate + H2O (R07178, EC 1.23.5.1). Catalysed by violaxanthin de-epoxidase: 101494261.
2. Antheraxanthin <=> Zeaxanthin. Antheraxanthin + Ascorbate <=> Zeaxanthin + Dehydroascorbate + H2O (R07179, EC 1.23.5.1). Catalysed by violaxanthin de-epoxidase: 101494261.
3. Zeaxanthin <=> Antheraxanthin. Zeaxanthin + 2 Reduced ferredoxin + 2 H+ + Oxygen <=> Antheraxanthin + 2 Oxidized ferredoxin + H2O (R06946, EC 1.14.15.21). Catalysed by zeaxanthin epoxidase: 101492490, 101503567.
4. Antheraxanthin <=> Violaxanthin. Antheraxanthin + 2 Reduced ferredoxin + 2 H+ + Oxygen <=> Violaxanthin + 2 Oxidized ferredoxin + H2O (R06947, EC 1.14.15.21). Catalysed by zeaxanthin epoxidase: 101492490, 101503567.

Zeaxanthin biosynthesis, lycopene => beta-carotene => zeaxanthin (module M01045, complete in this genome)
1. Lycopene <=> gamma-Carotene (R05341, EC 5.5.1.19). Catalysed by lycopene beta-cyclase: 101508316.
2. gamma-Carotene <=> beta-Carotene (R03824, EC 5.5.1.19). Catalysed by lycopene beta-cyclase: 101508316.
3. beta-Carotene <=> beta-Cryptoxanthin. beta-Carotene + 2 Reduced ferredoxin + H+ + Oxygen <=> beta-Cryptoxanthin + 2 Oxidized ferredoxin + H2O (R07558, EC 1.14.15.24, 1.14.-.-). Catalysed by beta-carotene 3-hydroxylase: 101509699, 101511972; beta-ring hydroxylase: 101501150.
4. beta-Cryptoxanthin <=> Zeaxanthin. beta-Cryptoxanthin + 2 Reduced ferredoxin + H+ + Oxygen <=> Zeaxanthin + 2 Oxidized ferredoxin + H2O (R07559, EC 1.14.15.24, 1.14.-.-). Catalysed by beta-carotene 3-hydroxylase: 101509699, 101511972; beta-ring hydroxylase: 101501150.

Ethylene biosynthesis, methionine => ethylene (module M00368, complete in this genome)
1. L-Methionine <=> S-Adenosyl-L-methionine. Orthophosphate + Diphosphate + S-Adenosyl-L-methionine <=> ATP + L-Methionine + H2O (R00177, EC 2.5.1.6). Catalysed by S-adenosylmethionine synthetase: 101491130, 101502216, 101504210, 101511749, 101513209.
2. S-Adenosyl-L-methionine <=> 1-Aminocyclopropane-1-carboxylate. S-Adenosyl-L-methionine <=> 1-Aminocyclopropane-1-carboxylate + 5'-Methylthioadenosine (R00179, EC 4.4.1.14). Catalysed by 1-aminocyclopropane-1-carboxylate synthase: 101489267, 101498086, 101501111, 101508051, 101510660; 1-aminocyclopropane-1-carboxylate synthase 1/2/6: 101495414, 101501866, ACS (101514377).
3. 1-Aminocyclopropane-1-carboxylate <=> Ethylene. 1-Aminocyclopropane-1-carboxylate + Ascorbate + Oxygen <=> Ethylene + Cyanide ion + Dehydroascorbate + CO2 + 2 H2O (R07214, EC 1.14.17.4). Catalysed by aminocyclopropanecarboxylate oxidase: 101490526, 101495891, 101500864, 101505638, ACO1 (101514819).

C10-C20 isoprenoid biosynthesis, bacteria (module M00364, complete in this genome)
1. Dimethylallyl diphosphate + Isopentenyl diphosphate <=> Geranyl diphosphate. Dimethylallyl diphosphate + Isopentenyl diphosphate <=> Diphosphate + Geranyl diphosphate (R01658, EC 2.5.1.1). Catalysed by farnesyl diphosphate synthase: 101497550; geranylgeranyl diphosphate synthase, type II: 101490130, 101506261, 101509231, 101515031; geranyl diphosphate synthase: 101489348, 101505624.
2. Geranyl diphosphate + Isopentenyl diphosphate <=> trans,trans-Farnesyl diphosphate. Geranyl diphosphate + Isopentenyl diphosphate <=> Diphosphate + trans,trans-Farnesyl diphosphate (R02003, EC 2.5.1.10). Catalysed by farnesyl diphosphate synthase: 101497550; geranylgeranyl diphosphate synthase, type II: 101490130, 101506261, 101509231, 101515031.
3. trans,trans-Farnesyl diphosphate + Isopentenyl diphosphate <=> Geranylgeranyl diphosphate. trans,trans-Farnesyl diphosphate + Isopentenyl diphosphate <=> Diphosphate + Geranylgeranyl diphosphate (R02061, EC 2.5.1.29). Catalysed by geranylgeranyl diphosphate synthase, type II: 101490130, 101506261, 101509231, 101515031.

Tyrosine biosynthesis, chorismate => arogenate => tyrosine (module M00040, complete in this genome)
1. Chorismate <=> Prephenate (R01715, EC 5.4.99.5). Catalysed by chorismate mutase: 101492480, 101500698, 101508043, 101513066.
2. Prephenate <=> L-Arogenate. Oxaloacetate + L-Arogenate <=> L-Aspartate + Prephenate (R01731, EC 2.6.1.78). Catalysed by bifunctional aspartate aminotransferase and glutamate/aspartate-prephenate aminotransferase: 101498423.
3. L-Arogenate <=> L-Tyrosine. L-Arogenate + NADP+ <=> L-Tyrosine + CO2 + NADPH + H+ (R00733, EC 1.3.1.78). Catalysed by arogenate dehydrogenase (NADP+), plant: 101494521, 101505291, 101512316, 101513967.

Flavonoid biosynthesis, naringenin => pelargonidin (module M00138, complete in this genome)
1. Naringenin <=> Dihydrokaempferol. Naringenin + 2-Oxoglutarate + Oxygen <=> Dihydrokaempferol + Succinate + CO2 (R02444, EC 1.14.11.9). Catalysed by naringenin 3-dioxygenase: 101492596, 101492925, 101501974.
2. Dihydrokaempferol <=> cis-3,4-Leucopelargonidin. cis-3,4-Leucopelargonidin + NADP+ <=> Dihydrokaempferol + NADPH + H+ (R03123, EC 1.1.1.219). Catalysed by bifunctional dihydroflavonol 4-reductase/flavanone 4-reductase: 101491984, 101492767.
3. cis-3,4-Leucopelargonidin <=> Pelargonidin. cis-3,4-Leucopelargonidin + 2-Oxoglutarate + Oxygen <=> Pelargonidin + Succinate + CO2 + 2 H2O (R04276, EC 1.14.20.4). Catalysed by anthocyanidin synthase: 101511289.

Cysteine biosynthesis, serine => cysteine (module M00021, complete in this genome)
1. L-Serine <=> O-Acetyl-L-serine. L-Serine + Acetyl-CoA <=> O-Acetyl-L-serine + CoA (R00586, EC 2.3.1.30). Catalysed by serine O-acetyltransferase: 101488575, 101491313, 101505585, 101509047.
2. O-Acetyl-L-serine + Hydrogen sulfide <=> L-Cysteine. O-Acetyl-L-serine + Hydrogen sulfide <=> L-Cysteine + Acetate (R00897, EC 2.5.1.47). Catalysed by cysteine synthase: 101489076, 101491335, 101491657, 101507315, 101510979, 101511934; L-3-cyanoalanine synthase/ cysteine synthase: 101512608.

Flavanone biosynthesis, p-coumaroyl-CoA => liquiritigenin (module M00940, complete in this genome)
1. p-Coumaroyl-CoA <=> Isoliquiritigenin. p-Coumaroyl-CoA + 3 Malonyl-CoA + NADPH + H+ <=> Isoliquiritigenin + 4 CoA + 3 CO2 + NADP+ + H2O (R06568, EC 2.3.1.170). Catalysed by chalcone synthase: 101489106, 101503025, CHS, 101513808, 101514543, 105852659; chalcone reductase: 101493536, 101493855, 101498748, 101500008, 101513338, 101513663, 101513992.
2. Isoliquiritigenin <=> Liquiritigenin (R06556, EC 5.5.1.6). Catalysed by chalcone isomerase: 101500746, 101501059, 101501370, 101508569.

Plastoquinone biosynthesis, homogentisate + solanesyl-PP => plastoquinol (module M00933, complete in this genome)
1. Homogentisate + all-trans-Nonaprenyl diphosphate <=> 2-Methyl-6-solanyl-1,4-benzoquinol. Homogentisate + all-trans-Nonaprenyl diphosphate <=> 2-Methyl-6-solanyl-1,4-benzoquinol + Diphosphate + CO2 (R08782, EC 2.5.1.117). Catalysed by homogentisate solanesyltransferase: 101499831.
2. 2-Methyl-6-solanyl-1,4-benzoquinol <=> Plastoquinol-9. S-Adenosyl-L-methionine + 2-Methyl-6-solanyl-1,4-benzoquinol <=> S-Adenosyl-L-homocysteine + Plastoquinol-9 (R10709, EC 2.1.1.295). Catalysed by MPBQ/MSBQ methyltransferase: 101490902, 101491654.

Siroheme biosynthesis, glutamyl-tRNA => siroheme (module M00846, partly present)
1. L-Glutamyl-tRNA(Glu) <=> (S)-4-Amino-5-oxopentanoate. Reaction R04109 (101490935, 101493972, 101495614), as in step 2 of module M00121.
2. (S)-4-Amino-5-oxopentanoate <=> 5-Aminolevulinate. Reaction R02272 (101493324), as in step 3 of module M00121.
3. 5-Aminolevulinate <=> Porphobilinogen. Reaction R00036 (101513506), as in step 4 of module M00121.
4. Porphobilinogen <=> Hydroxymethylbilane. Reaction R00084 (101507842), as in step 5 of module M00121.
5. Hydroxymethylbilane <=> Uroporphyrinogen III. Reaction R03165 (101495674), as in step 6 of module M00121.
6. Uroporphyrinogen III <=> Precorrin 2. 2 S-Adenosyl-L-methionine + Uroporphyrinogen III <=> 2 S-Adenosyl-L-homocysteine + Precorrin 2 (R03194, EC 2.1.1.107). Catalysed by uroporphyrin-III C-methyltransferase: 101512457.
7. Precorrin 2 <=> Sirohydrochlorin. Reaction R03947. No gene is listed for this step.
8. Sirohydrochlorin <=> Siroheme. Siroheme + 2 H+ <=> Fe2+ + Sirohydrochlorin (R02864, EC 4.99.1.4). Catalysed by sirohydrochlorin ferrochelatase: 101489141.

Ornithine-ammonia cycle (module M00978, partly present)
1. Ammonia <=> L-Glutamine. ATP + L-Glutamate + Ammonia <=> ADP + Orthophosphate + L-Glutamine (R00253, EC 6.3.1.2). Catalysed by glutamine synthetase: 101499598, 101499849, 101502819, 101511058.
2. L-Glutamine <=> Carbamoyl phosphate. 2 ATP + L-Glutamine + HCO3- + H2O <=> 2 ADP + Orthophosphate + L-Glutamate + Carbamoyl phosphate (R00575, EC 6.3.5.5). Catalysed by carbamoyl-phosphate synthase large subunit: 101495698; carbamoyl-phosphate synthase small subunit: 101502770.
3. Carbamoyl phosphate <=> L-Citrulline. Carbamoyl phosphate + L-Ornithine <=> Orthophosphate + L-Citrulline (R01398, EC 2.1.3.3). Catalysed by ornithine carbamoyltransferase: 101498623.
4. L-Citrulline <=> N-(L-Arginino)succinate. ATP + L-Citrulline + L-Aspartate <=> AMP + Diphosphate + N-(L-Arginino)succinate (R01954, EC 6.3.4.5). Catalysed by argininosuccinate synthase: 101489509.
5. N-(L-Arginino)succinate <=> L-Arginine. N-(L-Arginino)succinate <=> Fumarate + L-Arginine (R01086, EC 4.3.2.1). Catalysed by argininosuccinate lyase: 101513178.
6. L-Arginine <=> CO2 + Ammonia. Reaction R13308. No gene is listed for this step.

Pantothenate biosynthesis, valine/L-aspartate => pantothenate (module M00119, partly present)
1. L-Valine <=> 3-Methyl-2-oxobutanoic acid. Reaction R01214 (101491461, 101496337, 101498090, 101498640, 101510007), as in step 5 of module M00019.
2. 3-Methyl-2-oxobutanoic acid <=> 2-Dehydropantoate. 5,10-Methylenetetrahydrofolate + 3-Methyl-2-oxobutanoic acid + H2O <=> Tetrahydrofolate + 2-Dehydropantoate (R01226, EC 2.1.2.11). Catalysed by 3-methyl-2-oxobutanoate hydroxymethyltransferase: 101490543, 101506052.
3. 2-Dehydropantoate <=> (R)-Pantoate. Reaction R02472. No gene is listed for this step.
4. New starting compound: L-Aspartate <=> beta-Alanine. L-Aspartate <=> beta-Alanine + CO2 (R00489, EC 4.1.1.15). Catalysed by glutamate decarboxylase: 101493333, 101507151, 101507582.
5. (R)-Pantoate + beta-Alanine <=> Pantothenate. ATP + (R)-Pantoate + beta-Alanine <=> AMP + Diphosphate + Pantothenate (R02473, EC 6.3.2.1). Catalysed by pantoate--beta-alanine ligase: 101496932.

Trehalose biosynthesis, D-glucose-1P => trehalose (module M00565, partly present)
1. D-Glucose 1-phosphate <=> ADP-glucose. ATP + D-Glucose 1-phosphate <=> Diphosphate + ADP-glucose (R00948, EC 2.7.7.27). Catalysed by glucose-1-phosphate adenylyltransferase: 101491881, 101493501, 101493964, 101498284, AGPS2 (101500296), 101504730, 101510953.
2. ADP-glucose <=> Amylose. ADP-glucose + Amylose <=> ADP + Amylose (R02421, EC 2.4.1.21, 2.4.1.242). Catalysed by starch synthase: 101489359, 101496673, 101502095, 101503104, 101512422; granule-bound starch synthase: 101494573, 101497940, 101515416.
3. Amylose <=> Starch (R02110, EC 2.4.1.18). Catalysed by 1,4-alpha-glucan branching enzyme: 101493814, 101501037, 101514040.
4. Starch <=> Maltodextrin. Starch + n H2O <=> (n+1) Maltodextrin (R11261, EC 3.2.1.68). Catalysed by isoamylase: 101496876, 101499347, 101501510.
5. Maltodextrin <=> 1-alpha-D-[(1->4)-alpha-D-Glucosyl](n-1)-alpha-D-glucopyranoside. Reaction R01824. No gene is listed for this step.
6. 1-alpha-D-[(1->4)-alpha-D-Glucosyl](n-1)-alpha-D-glucopyranoside <=> alpha,alpha-Trehalose. Reaction R11256. No gene is listed for this step.

Mugineic acid biosynthesis, methionine => 3-epihydroxymugineic acid (module M00953, partly present)
1. L-Methionine <=> S-Adenosyl-L-methionine. Reaction R00177 (101491130, 101502216, 101504210, 101511749, 101513209), as in step 1 of module M00368.
2. S-Adenosyl-L-methionine <=> Nicotianamine. 3 S-Adenosyl-L-methionine <=> 3 5'-Methylthioadenosine + Nicotianamine (R00075, EC 2.5.1.43). Catalysed by nicotianamine synthase: 101509924, 101510352, 101513314, 101514194.
3. Nicotianamine <=> 3''-Deamino-3''-oxonicotianamine. Reaction R07277. No gene is listed for this step.
4. 3''-Deamino-3''-oxonicotianamine <=> 2'-Deoxymugineic acid. 2'-Deoxymugineic acid + NAD+ <=> 3''-Deamino-3''-oxonicotianamine + NADH + H+ (R07141, EC 1.1.1.285). Catalysed by 3''-deamino-3''-oxonicotianamine reductase: 101490778, 101491523, 101491831, 101492163, 101492501, 101492833, 101503177. Alternatively: 2'-Deoxymugineic acid + NADP+ <=> 3''-Deamino-3''-oxonicotianamine + NADPH + H+ (R07142, EC 1.1.1.285). Catalysed by 3''-deamino-3''-oxonicotianamine reductase: 101490778, 101491523, 101491831, 101492163, 101492501, 101492833, 101503177.
5. 2'-Deoxymugineic acid <=> Mugineic acid. Reaction R07185. No gene is listed for this step.
6. Mugineic acid <=> 3-Epihydroxymugineic acid. Reaction R07186. No gene is listed for this step.
